linustatin bioactivation in Phenylobacterium zucineum
Subsystem of Phenylobacterium-zucineum (paromita98/RECONSTRUCTION-OF-GENOME-SCALE-METABOLIC-MODEL), a genome-scale metabolic model of Phenylobacterium zucineum. It holds 15 reactions and 1 gene.

1. cellobiose glucohydrolase (rxn00020_c0), EC 3.2.1.21
   H2O + CELB → 2 beta-D-Glucose  (cytosol)
   Genes: NC_011144_1_3347419_3345638

2. cellobiose glucohydrolase (rxn00222_c0), EC 3.2.1.21
   H2O + CELB → 2 D-Glucose  (cytosol)
   Genes: NC_011144_1_3347419_3345638

3. beta-glucosidase (methyl-alpha-D-glucoside) (rxn09978_c0), EC 3.2.1.21
   H2O + alpha-Methyl-D-glucoside ⇌ D-Glucose + Methanol  (cytosol)
   Genes: NC_011144_1_3347419_3345638

4. beta-glucosidase (rxn09979_c0), EC 3.2.1.21
   H2O + beta-Methylglucoside ⇌ D-Glucose + Methanol  (cytosol)
   Genes: NC_011144_1_3347419_3345638

5. beta-D-Glucosyl-2-coumarinate glucohydrolase (rxn03402_c0), EC 3.2.1.21
   H2O + beta-D-Glucosyl-2-coumarinate → D-Glucose + 2-Coumarinate  (cytosol)
   Genes: NC_011144_1_3347419_3345638

6. D-Glucoside glucohydrolase (rxn06403_c0), EC 3.2.1.21
   H2O + D-Glucoside → D-Glucose + ROH  (cytosol)
   Genes: NC_011144_1_3347419_3345638

7. Cyanoglycoside glucohydrolase (rxn06823_c0), EC 3.2.1.21
   H2O + Cyanoglycoside → D-Glucose + Cyanohydrin  (cytosol)
   Genes: NC_011144_1_3347419_3345638
   KEGG R04949; MetaNetX MNXR109242

8. cellobiose glucohydrolase (rxn15007_c0), EC 3.2.1.21
   H2O + beta-Cellobiose → 2 beta-D-Glucose  (cytosol)
   Genes: NC_011144_1_3347419_3345638

9. cellobiose glucohydrolase (rxn15033_c0), EC 3.2.1.21
   H2O + alpha-Cellobiose → 2 ALPHA-D-GLUCOSE  (cytosol)
   Genes: NC_011144_1_3347419_3345638

10. Cyanoglycoside glucohydrolase (rxn15501_c0), EC 3.2.1.21
   H2O + Cyanoglycoside → beta-D-Glucose + Cyanohydrin  (cytosol)
   Genes: NC_011144_1_3347419_3345638

11. Cyanoglycoside glucohydrolase (rxn15502_c0), EC 3.2.1.21
   H2O + Cyanoglycoside → Cyanohydrin + ALPHA-D-GLUCOSE  (cytosol)
   Genes: NC_011144_1_3347419_3345638

12. beta-D-Glucosyl-2-coumarinate glucohydrolase (rxn15505_c0), EC 3.2.1.21
   H2O + beta-D-Glucosyl-2-coumarinate → beta-D-Glucose + 2-Coumarinate  (cytosol)
   Genes: NC_011144_1_3347419_3345638

13. beta-D-Glucosyl-2-coumarinate glucohydrolase (rxn15506_c0), EC 3.2.1.21
   H2O + beta-D-Glucosyl-2-coumarinate → 2-Coumarinate + ALPHA-D-GLUCOSE  (cytosol)
   Genes: NC_011144_1_3347419_3345638

14. 1,4-beta-D-Glucan glucohydrolase (rxn15575_c0), EC 3.2.1.21
   H2O + Cellulose → beta-D-Glucose  (cytosol)
   Genes: NC_011144_1_3347419_3345638

15. Extracellular cellulose degradation (rxn90112_c0), EC 3.2.1.21
   499 H2O + Cellulose-e0 → 500 D-Glucose  (extracellular space)
   Genes: NC_011144_1_3347419_3345638